A KEGG organism pathway
Organism: Streptococcus suis 05ZYH33 (serotype 2) (Prokaryotes > Bacteria > Bacilli > Streptococcus)
Projected from a reference pathway through KEGG orthologs, so not all of it need apply to this organism.

[Reaction sequence 1 (genes listed for only part of it)]
Step 1: L-Aspartate => 4-Phospho-L-aspartate. ATP + L-Aspartate <=> ADP + 4-Phospho-L-aspartate (R00480, EC 2.7.2.4). Catalysed by aspartate kinase: SSU05_1811.
Step 2: 4-Phospho-L-aspartate => L-Aspartate 4-semialdehyde. L-Aspartate 4-semialdehyde + Orthophosphate + NADP+ <=> 4-Phospho-L-aspartate + NADPH + H+ (R02291, EC 1.2.1.11). Catalysed by aspartate-semialdehyde dehydrogenase: SSU05_0718.
Step 3: L-Aspartate 4-semialdehyde => (2S,4S)-4-Hydroxy-2,3,4,5-tetrahydrodipicolinate. L-Aspartate 4-semialdehyde + Pyruvate <=> (2S,4S)-4-Hydroxy-2,3,4,5-tetrahydrodipicolinate + H2O (R10147, EC 4.3.3.7). Catalysed by 4-hydroxy-tetrahydrodipicolinate synthase: SSU05_0719.
Step 4: (2S,4S)-4-Hydroxy-2,3,4,5-tetrahydrodipicolinate => 2,3,4,5-Tetrahydrodipicolinate. 2,3,4,5-Tetrahydrodipicolinate + NAD+ + H2O <=> (2S,4S)-4-Hydroxy-2,3,4,5-tetrahydrodipicolinate + NADH + H+ (R04198, EC 1.17.1.8). Catalysed by 4-hydroxy-tetrahydrodipicolinate reductase: SSU05_0828. Alternatively: 2,3,4,5-Tetrahydrodipicolinate + NADP+ + H2O <=> (2S,4S)-4-Hydroxy-2,3,4,5-tetrahydrodipicolinate + NADPH + H+ (R04199, EC 1.17.1.8). Catalysed by 4-hydroxy-tetrahydrodipicolinate reductase: SSU05_0828.
Step 5: 2,3,4,5-Tetrahydrodipicolinate => N-Acetyl-L-2-amino-6-oxopimelate. Reaction R04364. No gene is listed for this step.
Step 6: N-Acetyl-L-2-amino-6-oxopimelate => N6-Acetyl-LL-2,6-diaminoheptanedioate. N6-Acetyl-LL-2,6-diaminoheptanedioate + 2-Oxoglutarate <=> N-Acetyl-L-2-amino-6-oxopimelate + L-Glutamate (R04467, EC 2.6.1.-). Catalysed by aminotransferase: SSU05_0022.
Step 7: N6-Acetyl-LL-2,6-diaminoheptanedioate <=> LL-2,6-Diaminoheptanedioate. N6-Acetyl-LL-2,6-diaminoheptanedioate + H2O <=> Acetate + LL-2,6-Diaminoheptanedioate (R02733, EC 3.5.1.47). Catalysed by N-acetyldiaminopimelate deacetylase: SSU05_2044.
Step 8: LL-2,6-Diaminoheptanedioate <=> meso-2,6-Diaminoheptanedioate. Reaction R02735. No gene is listed for this step.
Step 9: meso-2,6-Diaminoheptanedioate => L-Lysine. meso-2,6-Diaminoheptanedioate <=> L-Lysine + CO2 (R00451, EC 4.1.1.20). Catalysed by diaminopimelate decarboxylase: SSU05_1708.

[Reaction sequence 2 (genes listed for only part of it)]
Step 1: L-Aspartate => 4-Phospho-L-aspartate. Reaction R00480 (SSU05_1811), as in step 1 of reaction sequence 1.
Step 2: 4-Phospho-L-aspartate => L-Aspartate 4-semialdehyde. Reaction R02291 (SSU05_0718), as in step 2 of reaction sequence 1.
Step 3: L-Aspartate 4-semialdehyde => (2S,4S)-4-Hydroxy-2,3,4,5-tetrahydrodipicolinate. Reaction R10147 (SSU05_0719), as in step 3 of reaction sequence 1.
Step 4: (2S,4S)-4-Hydroxy-2,3,4,5-tetrahydrodipicolinate => 2,3,4,5-Tetrahydrodipicolinate. Reaction R04198 (SSU05_0828), as in step 4 of reaction sequence 1. Alternatively: Reaction R04199 (SSU05_0828), as in step 4 of reaction sequence 1.
Step 5: 2,3,4,5-Tetrahydrodipicolinate => N-Succinyl-2-L-amino-6-oxoheptanedioate. Succinyl-CoA + 2,3,4,5-Tetrahydrodipicolinate + H2O <=> CoA + N-Succinyl-2-L-amino-6-oxoheptanedioate (R04365, EC 2.3.1.117). Catalysed by 2,3,4,5-tetrahydropyridine-2,6-dicarboxylate N-succinyltransferase: SSU05_2047.
Step 6: N-Succinyl-2-L-amino-6-oxoheptanedioate <=> N-Succinyl-LL-2,6-diaminoheptanedioate. Reaction R04475. No gene is listed for this step.
Step 7: N-Succinyl-LL-2,6-diaminoheptanedioate => LL-2,6-Diaminoheptanedioate. N-Succinyl-LL-2,6-diaminoheptanedioate + H2O <=> Succinate + LL-2,6-Diaminoheptanedioate (R02734, EC 3.5.1.18). Catalysed by succinyl-diaminopimelate desuccinylase: SSU05_0629, SSU05_1770.
Step 8: LL-2,6-Diaminoheptanedioate <=> meso-2,6-Diaminoheptanedioate. Reaction R02735. No gene is listed for this step.
Step 9: meso-2,6-Diaminoheptanedioate => L-Lysine. Reaction R00451 (SSU05_1708), as in step 9 of reaction sequence 1.

[Further reactions]
UDP-N-acetylmuramoyl-L-alanyl-gamma-D-glutamyl-meso-2,6-diaminopimelate => UDP-N-acetylmuramoyl-L-alanyl-D-glutamyl-6-carboxy-L-lysyl-D-alanyl-D-alanine. ATP + UDP-N-acetylmuramoyl-L-alanyl-gamma-D-glutamyl-meso-2,6-diaminopimelate + D-Alanyl-D-alanine <=> ADP + Orthophosphate + UDP-N-acetylmuramoyl-L-alanyl-D-glutamyl-6-carboxy-L-lysyl-D-alanyl-D-alanine (R04617, EC 6.3.2.10). Catalysed by UDP-N-acetylmuramoyl-tripeptide--D-alanyl-D-alanine ligase: SSU05_1350.
L-Homoserine <=> L-Aspartate 4-semialdehyde. L-Homoserine + NAD+ <=> L-Aspartate 4-semialdehyde + NADH + H+ (R01773, EC 1.1.1.3). Catalysed by homoserine dehydrogenase: SSU05_0801.
L-Homoserine <=> L-Aspartate 4-semialdehyde. L-Homoserine + NADP+ <=> L-Aspartate 4-semialdehyde + NADPH + H+ (R01775, EC 1.1.1.3). Catalysed by homoserine dehydrogenase: SSU05_0801.

[Compounds on the reference map, across all species]
Acetyl-CoA; 2-Oxoglutarate; L-Lysine; L-Aspartate; L-Homoserine; 2-Oxoadipate; L-Aspartate 4-semialdehyde; N6-(L-1,3-Dicarboxypropyl)-L-lysine; LL-2,6-Diaminoheptanedioate; meso-2,6-Diaminoheptanedioate; L-2-Aminoadipate; (R)-2-Hydroxybutane-1,2,4-tricarboxylate; 4-Phospho-L-aspartate; L-2-Amino-6-oxoheptanedioate; 2,3,4,5-Tetrahydrodipicolinate; (Z)-But-1-ene-1,2,4-tricarboxylate; L-2-Aminoadipate 6-semialdehyde; N6-Acetyl-LL-2,6-diaminoheptanedioate; N-Succinyl-LL-2,6-diaminoheptanedioate; N-Succinyl-2-L-amino-6-oxoheptanedioate; UDP-N-acetylmuramoyl-L-alanyl-gamma-D-glutamyl-meso-2,6-diaminopimelate; UDP-N-acetylmuramoyl-L-alanyl-D-glutamyl-6-carboxy-L-lysyl-D-alanyl-D-alanine; alpha-Aminoadipoyl-S-acyl enzyme; N-Acetyl-L-2-amino-6-oxopimelate; L-2-Aminoadipate adenylate; Homoisocitrate; L-Pyrrolysine; LysW-gamma-L-alpha-aminoadipate; LysW-gamma-L-alpha-aminoadipyl 6-phosphate; LysW-gamma-L-alpha-aminoadipate 6-semialdehyde; LysW-gamma-L-lysine; (2S,4S)-4-Hydroxy-2,3,4,5-tetrahydrodipicolinate; (2R,3R)-3-Methylornithine; (2R,3R)-3-Methylornithinyl-N6-lysine; (2R,3R)-3-Methylglutamyl-5-semialdehyde-N6-lysine

Name of this pathway: Lysine biosynthesis - Streptococcus suis 05ZYH33 (serotype 2)
KEGG pathway ssu00300
Class: Metabolism > Amino acid metabolism

[Related pathways]
Glycolysis / Gluconeogenesis; Citrate cycle (TCA cycle); Alanine, aspartate and glutamate metabolism; Glycine, serine and threonine metabolism; Lysine degradation; Peptidoglycan biosynthesis; Pyruvate metabolism
